# Cardiolipin Biosynthesis CL(18:2(9Z,12Z)/20:4(5Z,8Z,11Z,14Z)/22:5(7Z,10Z,13Z,16Z,19Z)/16:0) (SMP0218279)

Organism: Homo sapiens
Category: Metabolite Pathway / Metabolic

## Description
Cardiolipin (CL) is an important component of the inner mitochondrial membrane where it constitutes about 20% of the total lipid composition. It is essential for the optimal function of numerous enzymes that are involved in mitochondrial energy metabolism (Wikipedia). Cardiolipin biosynthesis occurs mainly in the mitochondria, but there also exists an alternative synthesis route for CDP-diacylglycerol that takes place in the endoplasmic reticulum. This second route may supplement this pathway. All membrane-localized enzymes are coloured dark green in the image. First, dihydroxyacetone phosphate (or glycerone phosphate) from glycolysis is used by the cytosolic enzyme glycerol-3-phosphate dehydrogenase [NAD(+)] to synthesize sn-glycerol 3-phosphate. Second, the mitochondrial outer membrane enzyme glycerol-3-phosphate acyltransferase esterifies an acyl-group to the sn-1 position of sn-glycerol 3-phosphate to form 1-acyl-sn-glycerol 3-phosphate (lysophosphatidic acid or LPA). Third, the enzyme 1-acyl-sn-glycerol-3-phosphate acyltransferase converts LPA into phosphatidic acid (PA or 1,2-diacyl-sn-glycerol 3-phosphate) by esterifying an acyl-group to the sn-2 position of the glycerol backbone. PA is then transferred to the inner mitochondrial membrane to continue cardiolipin synthesis. Fourth, magnesium-dependent phosphatidate cytidylyltransferase catalyzes the conversion of PA into CDP-diacylglycerol. Fifth, CDP-diacylglycerol--glycerol-3-phosphate 3-phosphatidyltransferase synthesizes phosphatidylglycerophosphate (PGP). Sixth, phosphatidylglycerophosphatase and protein-tyrosine phosphatase dephosphorylates PGP to form phosphatidylglycerol (PG). Last, cardiolipin synthase catalyzes the synthesis of cardiolipin by transferring a phosphatidyl group from a second CDP-diacylglycerol to PG. It requires a divalent metal cation cofactor.

## References
PMID 16678169, PMID 21173190, PMID 22409430, PMID 16460752, PMID 24549054, PMID 7772607, PMID 14702039, PMID 17974005